One subsystem of NCI_H226 (SysBioChalmers/EnzymeConstrained_humanModels), a genome-scale metabolic model of Homo sapiens: 61 reactions and 58 genes.

reaction | equation | compartment | EC | gene rule | PMID
HMR_4030 | ADP + CTP <-> ATP + CDP | mitochondria | 2.7.4.6 | NME1-NME2 or NME3 or NME4 or NME7 or NME6 or NME1 or NME2 | 132087
HMR_4670 | ADP + dCTP <-> ATP + dCDP | cytosol | 2.7.4.6 | NME1-NME2 or NME3 or NME4 or NME7 or NME6 or NME1 or NME2 | 11768308, 2546816, 2832402
HMR_4512 | ADP + dCDP <-> ATP + dCMP | cytosol | 2.7.4.14 | CMPK1 | 10462544, 11912132
HMR_4510 | dCMP + H2O -> deoxycytidine + Pi | cytosol | 3.1.3.5 | NT5C2 or NT5C3A or NT5C or NT5E or NT5C3B or RBAK or NT5M | 11690631, 17405878, 6284244, 7999131
HMR_4513 | ATP + deoxycytidine -> ADP + dCMP + H+ | cytosol | 2.7.1.74 | DCK | 12036920, 1657002, 213049, 8399394, 9342341, 9593124
HMR_4514 | deoxycytidine + H2O -> deoxyuridine + NH3 | cytosol | 3.5.4.14 | CDA | -
HMR_6623 | deoxyuridine + dGTP -> dGDP + dUMP + H+ | cytosol | 2.7.1.21 | TK1 | 11812127
HMR_4642 | dUMP + H2O -> deoxyuridine + Pi | cytosol | 3.1.3.- | NT5C or NT5M | -
HMR_4644 | 5,10-methylene-THF + dUMP <-> dihydrofolate + dTMP | cytosol | 2.1.1.45 | TYMS | 15375535, 15992031, 34155, 3567221, 8621617
HMR_4056 | dTMP + H2O -> Pi + thymidine | cytosol | 3.1.3.5, 3.1.3.35 | NT5C2 or NT5C3A or NT5C or NT5E or NT5C3B or RBAK or NT5M | 14235544, 15262124, 15990964
HMR_4485 | 2-deoxy-D-ribose-1-phosphate + thymine <-> Pi + thymidine | cytosol | 2.4.2.1, 2.4.2.4 | TYMP or PNP | 15262124, 15990964
HMR_4637 | ADP + dTDP <-> ATP + dTMP | cytosol | 2.7.4.12, 2.7.4.9 | DTYMK | 8845311
HMR_4673 | ADP + dUTP <-> ATP + dUDP | cytosol | 2.7.4.6 | NME1-NME2 or NME3 or NME4 or NME7 or NME6 or NME1 or NME2 | 132087
HMR_4675 | ATP + dUDP -> ADP + dUTP | mitochondria | 2.7.4.6 | NME1-NME2 or NME3 or NME4 or NME7 or NME6 or NME1 or NME2 | 132087
HMR_4643 | dUTP + H2O -> dUMP + H+ + PPi | mitochondria | 3.6.1.23, 3.6.1.19 | ITPA or DUT | 8631816
HMR_6621 | dUTP + H2O + oxidized thioredoxin <-> thioredoxin + UTP | mitochondria | 1.17.4.1 | (RRM2B and TXN2 and RRM1 and RRM2) or (RRM2B and TXN and RRM1 and RRM2) | 6997299, 8483833
HMR_6615 | dADP + dTTP <-> dATP + dTDP | mitochondria | 2.7.4.6 | NME1-NME2 or NME3 or NME4 or NME7 or NME6 or NME1 or NME2 | 3026468
HMR_6612 | dADP + dTDP <-> dATP + dTMP | mitochondria | 2.7.4.9 | DTYMK | 8024690
HMR_4484 | dTMP + H2O -> Pi + thymidine | mitochondria | 3.1.3.5, 3.1.3.35 | NT5C2 or NT5C3A or NT5C or NT5E or NT5C3B or RBAK or NT5M | 14235544, 15262124, 15990964
DTMP Kinase in Mitochondria | ATP + dTMP -> ADP + dTDP | mitochondria | 2.7.4.12, 2.7.4.13, 2.7.4.9 | DTYMK | 17403938
HMR_6616 | dADP + dTTP <-> dATP + dTDP | nucleus | 2.7.4.6 | NME1-NME2 or NME3 or NME4 or NME7 or NME6 or NME1 or NME2 | 3026468
HMR_3931 | H+ + NADPH + oxidized thioredoxin -> NADP+ + thioredoxin | cytosol | 1.8.1.9 | TXNRD2 or TXNRD3 or TXNRD1 | 10462449, 11060283, 15110392
HMR_4008 | ADP + UDP <-> ATP + UMP | cytosol | 2.7.4.14, 2.7.4.4 | CMPK1 | 10462544, 11912132, 132087, 7581800, 8867780
HMR_3970 | H2O + UMP -> Pi + uridine | cytosol | 3.1.3.5 | NT5C2 or NT5C3A or NT5C or NT5E or NT5C3B or NT5M | -
HMR_3969 | ITP + uridine -> H+ + IDP + UMP | cytosol | 2.7.1.48 | UCK1 or UCK2 | -
HMR_4579 | Pi + uridine <-> ribose-1-phosphate + uracil | cytosol | 2.4.2.3 | UPP1 | 8339277
HMR_4343 | PRPP + uracil -> PPi + UMP | cytosol | 2.4.2.9 | UPRT | -
HMR_4345 | 5,6-Dihydrouracil + NADP+ <-> H+ + NADPH + uracil | cytosol | 1.3.1.2 | DPYD | 15450176, 8429016
HMR_5299 | ATP + uridine -> ADP + H+ + UMP | cytosol | 2.7.1.48 | UCK1 or UCK2 or UCKL1 | 11306702, 9923963
HMR_5352 | dUTP + uridine -> dUDP + H+ + UMP | cytosol | 2.7.1.48 | UCK1 or UCK2 or UCKL1 | 11306702, 11494055, 64250, 9923963
HMR_4034 | 2 ATP + glutamine + H2O + HCO3- -> 2 ADP + carbamoyl-phosphate + glutamate + 2 H+ + Pi | cytosol | 6.3.5.5 | CAD | 2472341, 29209, 8089153
HMR_4050 | H+ + N-carbamoyl-L-aspartate + Pi <-> aspartate + carbamoyl-phosphate | cytosol | 2.1.3.2 | CAD | 13319326, 29209
HMR_4036 | H+ + orotidine-5-phosphate -> CO2 + UMP | cytosol | 4.1.1.23 | UMPS | 856170, 8631878, 9042911
HMR_4059 | H2O + UDP -> H+ + Pi + UMP | endoplasmic reticulum | 3.6.1.5, 3.6.1.6 | ENTPD2 or CANT1 or ENTPD5 or ENTPD4 or ENTPD6 | 10858452
HMR_4060 | H2O + UDP -> H+ + Pi + UMP | extracellular | 3.6.1.5, 3.6.1.6 | ENTPD2 or CANT1 or ENTPD5 or ENTPD4 or ENTPD6 | 10858452
HMR_4127 | H2O + UDP-glucose -> glucose-1-phosphate + 2 H+ + UMP | cytosol | 3.6.1.8, 3.6.1.9, 3.6.1.45 | NUDT14 | 11579996, 11946484, 12429023, 12846830, 1315502, 2822037, 2848456, 3001038, 4403504, 7532398, 7860751, 8001561
HMR_4177 | CMP + H2O -> cytidine + Pi | cytosol | 3.1.3.5 | NT5C2 or NT5C3A or NT5C or NT5E or NT5C3B or RBAK or NT5M | 7479738
HMR_4182 | cytidine + GTP -> CMP + GDP + H+ | cytosol | 2.7.1.- | FAM20B or FN3KRP or NOL9 or FN3K or FGGY | -
HMR_4580 | cytidine + H2O -> NH3 + uridine | cytosol | 3.5.4.5 | CDA | 17066440, 17560270, 17640070, 17672864, 18306229
HMR_4676 | cytidine + dUTP -> CMP + dUDP + H+ | cytosol | 2.7.1.48 | UCK1 or UCK2 or UCKL1 | 11306702, 9923963
HMR_4179 | CMP + H2O -> cytidine + Pi | extracellular | 3.1.3.5 | NT5C2 or NT5C3A or NT5C or NT5E or NT5C3B or RBAK or NT5M | 7479738
HMR_4210 | H+ + PEP + UDP -> pyruvate + UTP | cytosol | 2.7.1.40 | PKM | 1009117, 7154942
HMR_6627 | dTDP + H+ + PEP <-> dTTP + pyruvate | cytosol | 2.7.1.40 | PKM | 8967971, 10585400
HMR_6614 | dADP + dTTP <-> dATP + dTDP | cytosol | 2.7.4.6 | NME1-NME2 or NME3 or NME4 or NME7 or NME6 or NME1 or NME2 | 3026468
HMR_4635 | ADP + dTTP <-> ATP + dTDP | cytosol | 2.7.4.6 | NME1-NME2 or NME3 or NME4 or NME7 or NME6 or NME1 or NME2 | 132087
HMR_4006 | ADP + UTP <-> ATP + UDP | cytosol | 2.7.4.6 | NME1-NME2 or NME3 or NME4 or NME7 or NME6 or NME1 or NME2 | 132087
HMR_4032 | ATP + NH3 + UTP -> ADP + CTP + H+ + Pi | cytosol | 6.3.4.2 | CTPS2 or CTPS1 | 10064135, 7695960, 8365402, 932036
HMR_4028 | ADP + CTP <-> ATP + CDP | cytosol | 2.7.4.6 | NME1-NME2 or NME3 or NME4 or NME7 or NME6 or NME1 or NME2 | 132087
HMR_4194 | ATP + glutamine + H2O + UTP -> ADP + CTP + glutamate + 2 H+ + Pi | cytosol | 6.3.4.2 | CTPS2 or CTPS1 | 16820675, 932036
HMR_4211 | H2O + UTP -> H+ + PPi + UMP | extracellular | 3.6.1.19 | ITPA | 15652174, 16752921, 17095758
HMR_4346 | 5,6-Dihydrouracil + H2O -> 3-ureidopropionate + H+ | cytosol | 3.5.2.2 | DPYSL2 or DPYSL3 | 2827580
HMR_4470 | H+ + NADH + thymine -> dihydrothymine + NAD+ | cytosol | 1.3.1.2 | DPYD | 1260500, 8615641
HMR_4471 | H+ + NADH + thymine -> dihydrothymine + NAD+ | mitochondria | 1.3.1.2 | DPYD | 1260500, 8615641
HMR_4472 | H+ + NADPH + thymine -> dihydrothymine + NADP+ | cytosol | 1.3.1.2 | DPYD | 15450176
HMR_4577 | orotidine-5-phosphate + PPi <-> orotate + PRPP | cytosol | 2.4.2.10 | UMPS | 6338005
HMR_4575 | (S)-dihydroorotate [cytosol] + ubiquinone [mitochondria] <-> orotate [cytosol] + ubiquinol [mitochondria] | several | 1.3.5.2, 1.3.1.14 | DHODH | 184741, 199900, 216313, 2540819, 3733756, 6186531, 7196415, 8925840, 9179295
HMR_4608 | (S)-dihydroorotate + H2O <-> H+ + N-carbamoyl-L-aspartate | cytosol | 3.5.2.3 | CAD | 2903106, 4831620
HMR_6622 | thioredoxin + UTP -> dUTP + H2O + oxidized thioredoxin | nucleus | 1.17.4.1 | (RRM2B and TXN2 and RRM1 and RRM2) or (RRM2B and TXN and RRM1 and RRM2) | 6997299, 8483833
HMR_6624 | deoxyuridine + dGTP -> dGDP + dUMP + H+ | mitochondria | 2.7.1.21 | TK2 | 11812127
HMR_8072 | 2-deoxy-D-ribose-1-phosphate + H2O -> deoxyribose + Pi | cytosol | - | - | -
2-Deoxyguanosine 5-Triphosphate Pyrophosphohydrolase | H2O + dGTP <-> H+ + PPi + dGMP | extracellular | 3.6.1.19 | ITPA | 15652174, 16752921, 17095758

Genes: NME1-NME2, NME3, NME4, NME7, NME6, NME1, NME2, TXNRD2, TXNRD3, TXNRD1, UCK1, UCK2, NT5C2, NT5C3A, NT5C, NT5E, NT5C3B, NT5M, CMPK1, CTPS2, CTPS1, CAD, UMPS, RBAK, ENTPD2, CANT1, ENTPD5, ENTPD4, ENTPD6, NUDT14, FAM20B, FN3KRP, NOL9, FN3K, FGGY, PKM, ITPA, UPRT, DPYD, DPYSL2, DPYSL3, TYMP, PNP, DCK, CDA, UPP1, DHODH, DTYMK, DUT, TYMS, UCKL1, RRM2B, TXN2, RRM1, RRM2, TXN, TK1, TK2

Subsystem: Pyrimidine metabolism